Reactions with no subsystem in Escherichia coli (genome 562.60446) (part 2 of 4)
Subsystem of BiGGr 562_60446, a genome-scale metabolic model of Escherichia coli (genome 562.60446). It holds 580 reactions and 261 genes.

- sn-glycerol 3-phosphate(2-) + Octadecanoyl-phosphate (n-C18:0) -> 1-stearoyl-sn-glycero-3-phosphate(2-) + hydron + phosphate in the cytosol. Acyl-phosphate:glycerol-3-phosphate acyltransferase (C18:0), encoded by IAJMOOJM_03479.
- hydron + NADPH(4-) + Trans-octadec-2-enoyl-[acyl-carrier protein] -> NADP(3-) + Octadecanoyl-ACP (n-C18:0ACP) in the cytosol. Enoyl-[acyl-carrier-protein] reductase (NADPH) (n-C18:0), encoded by IAJMOOJM_00749.
- 3-Oxohexadecanoyl-[acyl-carrier protein] + hydron + NADPH(4-) <-> R-3-hydroxypalmitoyl-[acyl-carrier protein] + NADP(3-) in the cytosol. 3-oxoacyl-[acyl-carrier-protein] reductase (n-C16:0), encoded by IAJMOOJM_00928.
- R-3-hydroxypalmitoyl-[acyl-carrier protein] -> H2O + Trans-Hexadec-2-enoyl-[acyl-carrier protein] in the cytosol. 3-hydroxyacyl-[acyl-carrier-protein] dehydratase (n-C16:0), encoded by IAJMOOJM_01110 or IAJMOOJM_01906.
- hydron + NADPH(4-) + Trans-Hexadec-2-enoyl-[acyl-carrier protein] -> NADP(3-) + Palmitoyl-ACP (n-C16:0ACP) in the cytosol. Enoyl-[acyl-carrier-protein] reductase (NADPH) (n-C16:0), encoded by IAJMOOJM_00749.
- hydron + Malonyl-[acyl-carrier protein] + Palmitoyl-ACP (n-C16:0ACP) -> 3-Oxooctadecanoyl-[acyl-carrier protein] + Acyl carrier protein + CO2 in the cytosol. 3-oxoacyl-[acyl-carrier-protein] synthase (n-C18:0), encoded by IAJMOOJM_00926 or IAJMOOJM_04182.
- 3-Oxooctadecanoyl-[acyl-carrier protein] + hydron + NADPH(4-) <-> (R)-3-Hydroxyoctadecanoyl-[acyl-carrier protein] + NADP(3-) in the cytosol. 3-oxoacyl-[acyl-carrier-protein] reductase (n-C18:0), encoded by IAJMOOJM_00928.
- (R)-3-Hydroxyoctadecanoyl-[acyl-carrier protein] -> H2O + Trans-octadec-2-enoyl-[acyl-carrier protein] in the cytosol. 3-hydroxyacyl-[acyl-carrier-protein] dehydratase (n-C18:0), encoded by IAJMOOJM_01110 or IAJMOOJM_01906.
- 0.000223 (6R)-10-formyltetrahydrofolate(2-) [cytosol] + 2.6e-05 di-mu-sulfido-diiron(2+) [cytosol] + 0.000223 3-(all-trans-octaprenyl)benzene-1,2-diol [cytosol] + 0.00026 tetra-mu3-sulfido-tetrairon(2+) [cytosol] + 0.513689 L-alanine [cytosol] + 0.000223 (S)-S-adenosyl-L-methionine [cytosol] + 0.295792 L-argininium(1+) [cytosol] + 0.241055 L-asparagine [cytosol] + 0.241055 L-aspartate(1-) [cytosol] + 75.5522 ATP(4-) [cytosol] + 2e-06 biotinate [cytosol] + 0.005205 calcium(2+) [cytosol] + 0.005205 chloride [cytosol] + 0.000576 coenzyme A(4-) [cytosol] + 2.5e-05 cobalt(2+) [cytosol] + 0.133508 CTP(4-) [cytosol] + 0.000709 copper(2+) [cytosol] + 0.09158 L-cysteine zwitterion [cytosol] + 0.026166 dATP(4-) [cytosol] + 0.027017 dCTP(4-) [cytosol] + 0.027017 dGTP(4-) [cytosol] + 0.026166 dTTP(4-) [cytosol] + 0.000223 FAD [cytosol] + 0.006715 iron(2+) [cytosol] + 0.007808 iron(3+) [cytosol] + 0.26316 L-glutamine [cytosol] + 0.26316 L-glutamate(1-) [cytosol] + 0.612638 glycine [cytosol] + 0.215096 GTP(4-) [cytosol] + 70.0288 H2O [cytosol] + 0.094738 L-histidine zwitterion [cytosol] + 0.290529 L-isoleucine zwitterion [cytosol] + 0.195193 potassium(1+) [cytosol] + 0.019456 (KDO)2-lipid IVA(6-) [extracellular space] + 0.450531 L-leucine zwitterion [cytosol] + 0.343161 L-lysinium(1+) [cytosol] + 0.153686 L-methionine [cytosol] + 0.008675 magnesium(2+) [cytosol] + 0.000223 (6R)-5,10-methylenetetrahydrofolate(2-) [cytosol] + 0.000691 manganese(2+) [cytosol] + 7e-06 molybdate [cytosol] + 0.013894 Two disacharide linked murein units, pentapeptide crosslinked tetrapeptide (A2pm->D-ala) (middle of chain) [periplasm] + 0.001831 NAD(1-) [cytosol] + 0.000447 NADP(3-) [cytosol] + 0.013013 ammonium [cytosol] + 0.000323 nickel(2+) [cytosol] + 0.063814 1,2-dihexadecanoyl-sn-glycero-3-phosphoethanolamine zwitterion [periplasm] + 0.075214 Phosphatidylethanolamine (dihexadec-9enoyl, n-C16:1) [periplasm] + 0.185265 L-phenylalanine zwitterion [cytosol] + 0.000223 ferroheme b(2-) [cytosol] + 0.221055 L-proline [cytosol] + 0.000223 pyridoxal 5'-phosphate(2-) [cytosol] + 0.000223 riboflavin [cytosol] + 0.215792 L-serine [cytosol] + 0.000223 siroheme(8-) [cytosol] + 0.004338 sulfate [cytosol] + 9.8e-05 succinyl-CoA(5-) [cytosol] + 0.000223 (6S)-5,6,7,8-tetrahydrofolate(2-) [cytosol] + 0.000223 thiamine(1+) diphosphate(3-) [cytosol] + 0.253687 L-threonine zwitterion [cytosol] + 0.056843 L-tryptophan zwitterion [cytosol] + 0.137896 L-tyrosine [cytosol] + 5.5e-05 ditrans,polycis-undecaprenyl diphosphate(3-) [cytosol] + 0.144104 UTP(4-) [cytosol] + 0.423162 L-valine zwitterion [cytosol] + 0.000341 zinc(2+) [cytosol] -> 75.3772 ADP(3-) [cytosol] + 75.3772 hydron [cytosol] + 75.3732 phosphate [cytosol] + 0.773903 diphosphate(3-) [cytosol]. Biomass reaction, no gene assigned.
- hydron + Phosphatidylserine (dihexadecanoyl, n-C16:0) -> CO2 + 1,2-dihexadecanoyl-sn-glycero-3-phosphoethanolamine zwitterion in the cytosol. Phosphatidylserine decarboxylase (n-C16:0), encoded by IAJMOOJM_02305.
- hydron + Phosphatidylserine (dihexadec-9-enoyl, n-C16:1) -> CO2 + Phosphatidylethanolamine (dihexadec-9enoyl, n-C16:1) in the cytosol. Phosphatidylserine decarboxylase (n-C16:1), encoded by IAJMOOJM_02305.
- 2 (S)-S-adenosyl-L-methionine + Phosphatidylethanolamine (dihexadec-9enoyl, n-C16:1) -> 2 S-adenosyl-L-homocysteine zwitterion + Cyclopropane phosphatidylethanolamine (dihexadec-9,10-cyclo-anoyl, n-C16:0 cyclo) + 2 hydron in the cytosol. Cyclopropane fatty acid synthase (Phosphatidylethanolamine, n-C16:0), encoded by IAJMOOJM_00450.
- Ecoli_panGEMs__C00821 + (S)-S-adenosyl-L-methionine <-> Ecoli_panGEMs__C03391 + S-adenosyl-L-homocysteine zwitterion in the cytosol. S-adenosyl-L-methionine:adenine in DNA N6-methyltransferase, encoded by IAJMOOJM_02186.
- hydron + Phosphatidylserine (dioctadecanoyl, n-C18:0) -> CO2 + 1,2-distearoylphosphatidylethanolamine zwitterion in the cytosol. Phosphatidylserine decarboxylase (n-C18:0), encoded by IAJMOOJM_02305.
- FAD + hydron + NADPH(4-) -> FADH2(2-) + NADP(3-) in the cytosol. FAD reductase, encoded by IAJMOOJM_03798 and IAJMOOJM_03799.
- FADH2(2-) + 2 Fe-enterobactin -> 2 enterobactin + FAD + 2 iron(2+) + 2 hydron in the cytosol. Fe-enterobactin reduction (Fe(III)-unloading), no gene assigned.
- ATP(4-) + FADH2(2-) + 2 iron(2+) + H2O + SufBCD scaffold complex + 2 SufSE with bound sulfur -> ADP(3-) + FAD + 7 hydron + phosphate + SufBCD with bound [2Fe-2S] cluster + 2 SufSE sulfur acceptor complex in the cytosol. SUF [2Fe-2S] Synthesis, encoded by IAJMOOJM_00431 and IAJMOOJM_00428 and IAJMOOJM_00430 and IAJMOOJM_00429 and IAJMOOJM_00432.
- 4 hydron + SufBCD with bound [2Fe-2S] cluster -> di-mu-sulfido-diiron(2+) + SufBCD scaffold complex in the cytosol. SUF [2Fe-2S] Transfer, encoded by IAJMOOJM_00429 and IAJMOOJM_00430 and IAJMOOJM_00427 and IAJMOOJM_00428.
- di-mu-sulfido-diiron(2+) + (S)-S-adenosyl-L-methionine + (4R,5S)-dethiobiotin(1-) -> [2Fe-1S] desulfurated iron-sulfur cluster + biotinate + 5'-deoxyadenosine + hydron + L-methionine in the cytosol. Biotin synthase, encoded by IAJMOOJM_01346.
- [2Fe-1S] desulfurated iron-sulfur cluster + ATP(4-) + H2O + SufBCD scaffold complex + SufSE with bound sulfur -> ADP(3-) + 5 hydron + phosphate + SufBCD with bound [2Fe-2S] cluster + SufSE sulfur acceptor complex in the cytosol. SUF [2Fe-2S] regeneration, encoded by IAJMOOJM_00431 and IAJMOOJM_00432 and IAJMOOJM_00429 and IAJMOOJM_00430 and IAJMOOJM_00428.
- ATP(4-) + FADH2(2-) + 2 iron(2+) + H2O + SufBCD with bound [2Fe-2S] cluster + 2 SufSE with bound sulfur -> ADP(3-) + FAD + 7 hydron + phosphate + SufBCD with two bound [2Fe-2S] clusters + 2 SufSE sulfur acceptor complex in the cytosol. SUF [2Fe-2S] Synthesis II, encoded by IAJMOOJM_00431 and IAJMOOJM_00428 and IAJMOOJM_00430 and IAJMOOJM_00429 and IAJMOOJM_00432.
- FADH2(2-) + 2 hydron + SufBCD with two bound [2Fe-2S] clusters -> FAD + SufBCD with bound [4Fe-4S] cluster in the cytosol. SUF [4Fe-4S] Reduction, encoded by IAJMOOJM_00429 and IAJMOOJM_00430 and IAJMOOJM_00428.
- 4 hydron + SufBCD with bound [4Fe-4S] cluster -> tetra-mu3-sulfido-tetrairon(2+) + SufBCD scaffold complex in the cytosol. SUF [4Fe-4S] Transfer, encoded by IAJMOOJM_00429 and IAJMOOJM_00430 and IAJMOOJM_00427 and IAJMOOJM_00428.
- tetra-mu3-sulfido-tetrairon(2+) + 2 (S)-S-adenosyl-L-methionine + hydron + NAD(1-) + Octanoate (protein bound) -> di-mu-sulfido-diiron(2+) + 2 5'-deoxyadenosine + 2 iron(2+) + Lipoate (protein bound) + 2 L-methionine + NADH(2-) in the cytosol. Lipoate synthase, encoded by IAJMOOJM_01490.
- FADH2(2-) + 2 iron(2+) + 2 IscS with bound sulfur + IscU scaffold protein -> FAD + 6 hydron + 2 IscS sulfur acceptor protein + IscU with bound [2Fe-2S] cluster in the cytosol. ISC [2Fe-2S] Synthesis, encoded by IAJMOOJM_03993 and IAJMOOJM_03994.
- L-cysteine zwitterion + IscS sulfur acceptor protein -> L-alanine + IscS with bound sulfur in the cytosol. ISC Cysteine desulfuration, encoded by IAJMOOJM_03993.
- IscS with bound sulfur + MoaD Protein with bound AMP + NADH(2-) -> adenosine 5'-monophosphate(2-) + IscS sulfur acceptor protein + MoaD Protein with thiocarboxylate + NAD(1-) in the cytosol. MoaD sulfuration (nadh, assumed), encoded by IAJMOOJM_01337 and IAJMOOJM_03993.
- Cyclic pyranopterin monophosphate + copper(2+) + 2 MoaD Protein with thiocarboxylate -> 5 hydron + 2 MoaD Protein with carboxylate + Molybdopterin in the cytosol. Molybdopterin synthase, encoded by IAJMOOJM_01336 and IAJMOOJM_01337.
- ATP(4-) + hydron + MoaD Protein with carboxylate -> MoaD Protein with bound AMP + diphosphate(3-) in the cytosol. Molybdopterin synthase sulfurylase, encoded by IAJMOOJM_01289.
- ATP(4-) + hydron + Molybdopterin -> Adenylated molybdopterin + diphosphate(3-) in the cytosol. Molybdopterin adenylyltransferase, encoded by IAJMOOJM_02068.
- Molybdenum cofactor + Adenylated molybdopterin -> adenosine 5'-monophosphate(2-) + Bis-molybdenum cofactor + copper(2+) in the cytosol. Bis-molybdenum cofactor synthase, encoded by IAJMOOJM_01288.
- Bis-molybdenum cofactor + GTP(4-) + hydron -> Bis-molybdopterin mono-guanine dinucleotide + diphosphate(3-) in the cytosol. Bis-molybdopterin guanine dinucleotide synthase (single GDP), encoded by IAJMOOJM_02630 or (IAJMOOJM_02630 and IAJMOOJM_02631).
- Bis-molybdopterin mono-guanine dinucleotide + GTP(4-) + hydron -> Bis-molybdopterin guanine dinucleotide + diphosphate(3-) in the cytosol. Bis-molybdopterin guanine dinucleotide synthase, encoded by (IAJMOOJM_02630 and IAJMOOJM_02631) or IAJMOOJM_02630.
- Adenylated molybdopterin + Tungsten binding cofactor -> adenosine 5'-monophosphate(2-) + Tungsten bispterin cofactor + copper(2+) in the cytosol. Tungsten bispterin cofactor synthase, encoded by IAJMOOJM_01288.
- Tungsten bispterin cofactor + GTP(4-) + hydron -> Tungsten bispterin cofactor mono-guanine dinucleotide + diphosphate(3-) in the cytosol. Tungsten bispterin guanine dinucleotide synthase (single GDP), encoded by (IAJMOOJM_02630 and IAJMOOJM_02631) or IAJMOOJM_02630.
- Tungsten bispterin cofactor mono-guanine dinucleotide + GTP(4-) + hydron -> Tungsten bispterin cofactor guanine dinucleotide + diphosphate(3-) in the cytosol. Tungsten bispterin guanine dinucleotide synthase, encoded by (IAJMOOJM_02630 and IAJMOOJM_02631) or IAJMOOJM_02630.
- 2 hydron + Adenylated molybdopterin + tungstate -> adenosine 5'-monophosphate(2-) + copper(2+) + H2O + Tungsten binding cofactor in the cytosol. Tungsten pterin cofactor synthase, encoded by IAJMOOJM_01288.
- 2 hydron + molybdate + Adenylated molybdopterin -> adenosine 5'-monophosphate(2-) + copper(2+) + H2O + Molybdenum cofactor in the cytosol. Molybdenum cofactor synthase, encoded by IAJMOOJM_01288.
- GTP(4-) + hydron + Molybdenum cofactor -> Molybdopterin guanine dinucleotide + diphosphate(3-) in the cytosol. Molybdopterin guanine dinucleotide synthase, encoded by (IAJMOOJM_02630 and IAJMOOJM_02631) or IAJMOOJM_02630.
- CTP(4-) + hydron + Molybdenum cofactor -> Molybdopterin cytosine dinucleotide + diphosphate(3-) in the cytosol. Molybdopterin cytidine dinucleotide synthase, encoded by IAJMOOJM_03674.
- hydron + NADH(2-) + Trans-Tetradec-2-enoyl-[acyl-carrier protein] -> Myristoyl-ACP (n-C14:0ACP) + NAD(1-) in the cytosol. Enoyl-[acyl-carrier-protein] reductase (NADH) (n-C14:0), encoded by IAJMOOJM_00749.
- KDO(2)-lipid IV(A) with palmitoleoyl + Myristoyl-ACP (n-C14:0ACP) -> Acyl carrier protein + Cold adapted KDO(2)-lipid (A) in the cytosol. Endotoxin Synthesis (myristoyl transferase), encoded by IAJMOOJM_00265.
- sn-glycerol 3-phosphate(2-) + Myristoyl-ACP (n-C14:0ACP) -> 1-tetradecanoyl-sn-glycerol 3-phosphate + Acyl carrier protein in the cytosol. Glycerol-3-phosphate acyltransferase (C14:0), encoded by IAJMOOJM_00927 and IAJMOOJM_02417.
- 1-tetradecanoyl-sn-glycerol 3-phosphate + Myristoyl-ACP (n-C14:0ACP) -> Acyl carrier protein + 1,2-dimyrsitoylphosphatidate(2-) in the cytosol. 1-tetradecanoyl-sn-glycerol 3-phosphate O-acyltransferase (n-C14:0), encoded by IAJMOOJM_03521.
- hydron + Malonyl-[acyl-carrier protein] + Myristoyl-ACP (n-C14:0ACP) -> 3-Oxohexadecanoyl-[acyl-carrier protein] + Acyl carrier protein + CO2 in the cytosol. 3-oxoacyl-[acyl-carrier-protein] synthase (n-C16:0), encoded by IAJMOOJM_04182 or IAJMOOJM_00926.
- H2O + Myristoyl-ACP (n-C14:0ACP) -> Acyl carrier protein + hydron + tetradecanoate in the cytosol. Fatty-acyl-ACP hydrolase, encoded by IAJMOOJM_01696.
- hydron + NADPH(4-) + Trans-3-cis-9-palmitoleoyl-[acyl-carrier protein] -> Cis-hexadec-9-enoyl-[acyl-carrier protein] (n-C16:1) + NADP(3-) in the cytosol. Enoyl-[acyl-carrier-protein] reductase (NADPH) (n-C16:1), encoded by IAJMOOJM_00749.
- sn-glycerol 3-phosphate(2-) + Cis-hexadec-9-enoyl-[acyl-carrier protein] (n-C16:1) -> 1-hexadec-9-enoyl-sn-glycerol 3-phosphate + Acyl carrier protein in the cytosol. Glycerol-3-phosphate acyltransferase (C16:1), encoded by IAJMOOJM_00927 and IAJMOOJM_02417.
- 1-hexadec-9-enoyl-sn-glycerol 3-phosphate + Cis-hexadec-9-enoyl-[acyl-carrier protein] (n-C16:1) -> Acyl carrier protein + 1,2-dihexadec-9-enoyl-sn-glycerol 3-phosphate in the cytosol. 1-hexadec-7-enoyl-sn-glycerol 3-phosphate O-acyltransferase (n-C16:1), encoded by IAJMOOJM_03521.
- H2O + Cis-hexadec-9-enoyl-[acyl-carrier protein] (n-C16:1) -> Acyl carrier protein + hydron + palmitoleate in the cytosol. Fatty-acyl-ACP hydrolase, encoded by IAJMOOJM_01696.
- Dodecanoyl-ACP (n-C12:0ACP) + hydron + Malonyl-[acyl-carrier protein] -> 3-Oxotetradecanoyl-[acyl-carrier protein] + Acyl carrier protein + CO2 in the cytosol. 3-oxoacyl-[acyl-carrier-protein] synthase (n-C14:0), encoded by IAJMOOJM_04182 or IAJMOOJM_00926.
- hydron + NADPH(4-) + Trans-Dec-2-enoyl-[acyl-carrier protein] -> Decanoyl-ACP (n-C10:0ACP) + NADP(3-) in the cytosol. Enoyl-[acyl-carrier-protein] reductase (NADPH) (n-C10:0), encoded by IAJMOOJM_00749.
- Decanoyl-ACP (n-C10:0ACP) + H2O -> Acyl carrier protein + decanoate + hydron in the cytosol. Fatty-acyl-ACP hydrolase, encoded by IAJMOOJM_01696.
- hydron + NADH(2-) + Trans-3-cis-5-dodecenoyl-[acyl-carrier protein] -> Cis-dodec-5-enoyl-[acyl-carrier protein] (n-C12:1) + NAD(1-) in the cytosol. Enoyl-[acyl-carrier-protein] reductase (NADH) (n-C12:1), encoded by IAJMOOJM_00749.
- precorrin-2(7-) + NAD(1-) -> hydron + NADH(2-) + Sirohydrochlorin in the cytosol. Sirohydrochlorin dehydrogenase (NAD), encoded by IAJMOOJM_03162.
- hydron + Phosphatidylserine (ditetradec-7-enoyl, n-C14:1) -> CO2 + Phosphatidylethanolamine (ditetradec-7-enoyl, n-C14:1) in the cytosol. Phosphatidylserine decarboxylase (n-C14:1), encoded by IAJMOOJM_02305.
- hydron + NADH(2-) + Trans-Dec-2-enoyl-[acyl-carrier protein] -> Decanoyl-ACP (n-C10:0ACP) + NAD(1-) in the cytosol. Enoyl-[acyl-carrier-protein] reductase (NADH) (n-C10:0), encoded by IAJMOOJM_00749.
- 5-amino-1-(5-phospho-D-ribosyl)imidazole + H2O + NAD(1-) -> 4-amino-2-methyl-5-phosphonatooxymethylpyrimidine(2-) + 2 formate + 3 hydron + NADH(2-) in the cytosol. 4-amino-2-methyl-5-phosphomethylpyrimidine synthetase, encoded by IAJMOOJM_02468.
- hydron + NADH(2-) + Trans-Dodec-2-enoyl-[acyl-carrier protein] -> Dodecanoyl-ACP (n-C12:0ACP) + NAD(1-) in the cytosol. Enoyl-[acyl-carrier-protein] reductase (NADH) (n-C12:0), encoded by IAJMOOJM_00749.
- Dodecanoyl-ACP (n-C12:0ACP) + sn-glycerol 3-phosphate(2-) -> 1-lauroyl-sn-glycerol 3-phosphate(2-) + Acyl carrier protein in the cytosol. Glycerol-3-phosphate acyltransferase (C12:0), encoded by IAJMOOJM_00927 and IAJMOOJM_02417.
- Dodecanoyl-ACP (n-C12:0ACP) + H2O -> Acyl carrier protein + dodecanoate + hydron in the cytosol. Fatty-acyl-ACP hydrolase, encoded by IAJMOOJM_01696.
- 2-Acyl-sn-glycero-3-phosphoethanolamine (n-C12:0) + ATP(4-) + dodecanoate -> adenosine 5'-monophosphate(2-) + Phosphatidylethanolamine (didodecanoyl, n-C12:0) + diphosphate(3-) in the cytosol. 2-acyl-glycerophospho-ethanolamine acyltransferase (n-C12:0), encoded by IAJMOOJM_03733.
- 2-Acyl-sn-glycero-3-phosphoglycerol (n-C12:0) + ATP(4-) + dodecanoate -> adenosine 5'-monophosphate(2-) + Phosphatidylglycerol (didodecanoyl, n-C12:0) + diphosphate(3-) in the cytosol. 2-acyl-glycerophospho-glycerol acyltransferase (n-C12:0), encoded by IAJMOOJM_03733.
- hydron + NADH(2-) + Trans-Hexadec-2-enoyl-[acyl-carrier protein] -> NAD(1-) + Palmitoyl-ACP (n-C16:0ACP) in the cytosol. Enoyl-[acyl-carrier-protein] reductase (NADH) (n-C16:0), encoded by IAJMOOJM_00749.
- H2O + Palmitoyl-ACP (n-C16:0ACP) -> Acyl carrier protein + hydron + hexadecanoate in the cytosol. Fatty-acyl-ACP hydrolase, encoded by IAJMOOJM_01696.
- hydron + NADPH(4-) + Trans-Tetradec-2-enoyl-[acyl-carrier protein] -> Myristoyl-ACP (n-C14:0ACP) + NADP(3-) in the cytosol. Enoyl-[acyl-carrier-protein] reductase (NADPH) (n-C14:0), encoded by IAJMOOJM_00749.
- hydron + Myristoyl-ACP (n-C14:0ACP) + phosphate -> Acyl carrier protein + Tetradecanoyl-phosphate (n-C14:0) in the cytosol. Acyl-(acyl carrier protein):phosphate acyltransferase (C14:0), encoded by IAJMOOJM_00927 and IAJMOOJM_00931.
- sn-glycerol 3-phosphate(2-) + Tetradecanoyl-phosphate (n-C14:0) -> 1-tetradecanoyl-sn-glycerol 3-phosphate + hydron + phosphate in the cytosol. Acyl-phosphate:glycerol-3-phosphate acyltransferase (C14:0), encoded by IAJMOOJM_03479.
- hydron + Phosphatidylserine (didodecanoyl, n-C12:0) -> CO2 + Phosphatidylethanolamine (didodecanoyl, n-C12:0) in the cytosol. Phosphatidylserine decarboxylase (n-C12:0), encoded by IAJMOOJM_02305.
- But-2-enoyl-[acyl-carrier protein] + hydron + NADH(2-) -> Butyryl-ACP (n-C4:0ACP) + NAD(1-) in the cytosol. Enoyl-[acyl-carrier-protein] reductase (NADH) (n-C4:0), encoded by IAJMOOJM_00749.
- hydron + NADH(2-) + 4-oxobutanoate <-> Gamma-hydroxybutyrate + NAD(1-) in the cytosol. Gamma-hydroxybutyrate dehydrogenase (NADH), encoded by IAJMOOJM_02600.
- glyceraldehyde 3-phosphate(2-) + NAD(1-) + phosphate <-> 3-phosphonato-D-glyceroyl phosphate(4-) + hydron + NADH(2-) in the cytosol. glyceraldehyde-3-phosphate dehydrogenase, encoded by IAJMOOJM_00673.
- hydron + Phosphatidylserine (dioctadec-11-enoyl, n-C18:1) -> CO2 + Phosphatidylethanolamine (dioctadec-11-enoyl, n-C18:1) in the cytosol. Phosphatidylserine decarboxylase (n-C18:1), encoded by IAJMOOJM_02305.
- 2 (S)-S-adenosyl-L-methionine + Phosphatidylethanolamine (dioctadec-11-enoyl, n-C18:1) -> 2 S-adenosyl-L-homocysteine zwitterion + Cyclopropane phosphatidylethanolamine (dioctadec-11,12-cyclo-anoyl, n-C18:0 cyclo) + 2 hydron in the cytosol. Cyclopropane fatty acid synthase (Phosphatidylethanolamine, n-C18:0), encoded by IAJMOOJM_00450.
- hydron + NADH(2-) + Trans-Hex-2-enoyl-[acyl-carrier protein] -> Hexanoyl-ACP (n-C6:0ACP) + NAD(1-) in the cytosol. Enoyl-[acyl-carrier-protein] reductase (NADH) (n-C6:0), encoded by IAJMOOJM_00749.
- 2-dehydro-3-deoxy-D-gluconate + NAD(1-) -> Ecoli_panGEMs__C04349 + hydron + NADH(2-) in the cytosol. 2-dehydro-3-deoxy-D-gluconate:NAD+ 5-oxidoreductase, encoded by IAJMOOJM_02250.
- hydron + NADH(2-) + Trans-Oct-2-enoyl-[acyl-carrier protein] -> NAD(1-) + Octanoyl-ACP (n-C8:0ACP) in the cytosol. Enoyl-[acyl-carrier-protein] reductase (NADH) (n-C8:0), encoded by IAJMOOJM_00749.
- hydron + Octanoyl-ACP (n-C8:0ACP) -> Acyl carrier protein + Octanoate (protein bound) in the cytosol. Lipoyl(octanoyl) transferase, encoded by IAJMOOJM_01488.
- hydrogen peroxide + hydron + NADH(2-) -> 2 H2O + NAD(1-) in the cytosol. NADH peroxidase (EC 1.11.1.1), encoded by IAJMOOJM_01511 and IAJMOOJM_01512.
- coenzyme A(4-) + 2 Flavodoxin semi oxidized + pyruvate <-> acetyl-CoA(4-) + CO2 + 2 Flavodoxin reduced + hydron in the cytosol. Pyruvate synthase, encoded by (IAJMOOJM_00691 and IAJMOOJM_01438) or (IAJMOOJM_00691 and IAJMOOJM_03656).
- 2-C-methyl-D-erythritol 2,4-cyclic diphosphate(2-) + 2 Flavodoxin reduced + hydron -> 2 Flavodoxin semi oxidized + (2E)-4-hydroxy-3-methylbut-2-enyl diphosphate(3-) + H2O in the cytosol. 2C-methyl-D-erythritol 2,4 cyclodiphosphate dehydratase, encoded by (IAJMOOJM_04008 and IAJMOOJM_03656) or (IAJMOOJM_04008 and IAJMOOJM_01438).
- 2 Flavodoxin semi oxidized + NADPH(4-) -> 2 Flavodoxin reduced + hydron + NADP(3-) in the cytosol. Flavodoxin reductase (NADPH), encoded by (IAJMOOJM_02550 and IAJMOOJM_03656) or (IAJMOOJM_02550 and IAJMOOJM_01438).
- ATP(4-) + 2 Flavodoxin reduced + 2 hydron -> dATP(4-) + 2 Flavodoxin semi oxidized + H2O in the cytosol. Ribonucleoside-triphosphate reductase (ATP) (flavodoxin), encoded by (IAJMOOJM_02550 and IAJMOOJM_01438 and IAJMOOJM_02216 and IAJMOOJM_02217) or (IAJMOOJM_02550 and IAJMOOJM_03656 and IAJMOOJM_02216 and IAJMOOJM_02217) or (IAJMOOJM_01438 and IAJMOOJM_02216) or (IAJMOOJM_03656 and IAJMOOJM_02216).
- 2 Flavodoxin reduced + GTP(4-) + 2 hydron -> dGTP(4-) + 2 Flavodoxin semi oxidized + H2O in the cytosol. Ribonucleoside-triphosphate reductase (GTP) (flavodoxin), encoded by (IAJMOOJM_02550 and IAJMOOJM_03656 and IAJMOOJM_02216 and IAJMOOJM_02217) or (IAJMOOJM_03656 and IAJMOOJM_02216) or (IAJMOOJM_02550 and IAJMOOJM_01438 and IAJMOOJM_02216 and IAJMOOJM_02217) or (IAJMOOJM_01438 and IAJMOOJM_02216).
- CTP(4-) + 2 Flavodoxin reduced + 2 hydron -> dCTP(4-) + 2 Flavodoxin semi oxidized + H2O in the cytosol. Ribonucleoside-triphosphate reductase (CTP) (flavodoxin), encoded by (IAJMOOJM_02550 and IAJMOOJM_01438 and IAJMOOJM_02216 and IAJMOOJM_02217) or (IAJMOOJM_02550 and IAJMOOJM_03656 and IAJMOOJM_02216 and IAJMOOJM_02217) or (IAJMOOJM_03656 and IAJMOOJM_02216) or (IAJMOOJM_01438 and IAJMOOJM_02216).
- 2 Flavodoxin reduced + 2 hydron + UTP(4-) -> dUTP(4-) + 2 Flavodoxin semi oxidized + H2O in the cytosol. Ribonucleoside-triphosphate reductase (UTP) (flavodoxin), encoded by (IAJMOOJM_02550 and IAJMOOJM_01438 and IAJMOOJM_02216 and IAJMOOJM_02217) or (IAJMOOJM_02550 and IAJMOOJM_03656 and IAJMOOJM_02216 and IAJMOOJM_02217) or (IAJMOOJM_01438 and IAJMOOJM_02216) or (IAJMOOJM_03656 and IAJMOOJM_02216).
- hydron + Malonyl-[acyl-carrier protein] + malonyl-CoA methyl ester(4-) -> CO2 + coenzyme A(4-) + 3-Oxo-glutaryl-[acyl-carrier protein] methyl ester in the cytosol. 3-Oxo-glutaryl-[ACP] methyl ester synthase, encoded by IAJMOOJM_00930.
- hydron + NADPH(4-) + 3-Oxo-glutaryl-[acyl-carrier protein] methyl ester -> 3-Hydroxyglutaryl-[acyl-carrier protein] methyl ester + NADP(3-) in the cytosol. 3-Oxo-glutaryl-[ACP] methyl ester reductase, encoded by IAJMOOJM_00928.
- 3-Hydroxyglutaryl-[acyl-carrier protein] methyl ester -> Enoylglutaryl-[acyl-carrier protein] methyl ester + H2O in the cytosol. 3-Oxo-glutaryl-[ACP] methyl ester dehydratase, encoded by IAJMOOJM_01906.
- Enoylglutaryl-[acyl-carrier protein] methyl ester + hydron + NADPH(4-) -> Glutaryl-[acyl-carrier protein] methyl ester + NADP(3-) in the cytosol. Enoylglutaryl-[ACP] methyl ester reductase, encoded by IAJMOOJM_00749.
- Glutaryl-[acyl-carrier protein] methyl ester + hydron + Malonyl-[acyl-carrier protein] -> Acyl carrier protein + CO2 + 3-Oxo-pimeloyl-[acyl-carrier protein] methyl ester in the cytosol. 3-Oxo-pimeloyl-[ACP] methyl ester synthase, encoded by IAJMOOJM_04182.
- hydron + NADPH(4-) + 3-Oxo-pimeloyl-[acyl-carrier protein] methyl ester -> 3-Hydroxypimeloyl-[acyl-carrier protein] methyl ester + NADP(3-) in the cytosol. 3-Oxo-pimeloyl-[ACP] methyl ester reductase, encoded by IAJMOOJM_00928.
- 3-Hydroxypimeloyl-[acyl-carrier protein] methyl ester -> Enoylpimeloyl-[acyl-carrier protein] methyl ester + H2O in the cytosol. 3-Oxo-pimeloyl-[ACP] methyl ester dehydratase, encoded by IAJMOOJM_01906.
- Enoylpimeloyl-[acyl-carrier protein] methyl ester + hydron + NADPH(4-) -> NADP(3-) + Pimeloyl-[acyl-carrier protein] methyl ester in the cytosol. Enoylpimeloyl-[ACP] methyl ester reductase, encoded by IAJMOOJM_00749.
- H2O + Pimeloyl-[acyl-carrier protein] methyl ester -> methanol + Pimeloyl-[acyl-carrier protein] in the cytosol. Pimeloyl-[ACP] methyl ester esterase, encoded by IAJMOOJM_03116.
- L-alanine + Pimeloyl-[acyl-carrier protein] -> (8S)-8-amino-7-oxononanoic acid zwitterion + Acyl carrier protein + CO2 in the cytosol. 8-amino-7-oxononanoate synthase, encoded by IAJMOOJM_01345.
- coenzyme A(4-) + 3-hydroxy-5-phosphonooxypentane-2,4-dione -> acetyl-CoA(4-) + glycerone phosphate(2-) in the cytosol. 3-hydroxy-2,4-pentadione 5-phosphate thiolase, encoded by IAJMOOJM_00566.
- acetyl-CoA(4-) + DTDP-4-amino-4,6-dideoxy-D-galactose -> coenzyme A(4-) + DTDP-4-acetamido-4,6-dideoxy-D-galactose + hydron in the cytosol. DTDP-4-amino-4,6-dideoxy-D-glucose acetyltransferase, encoded by IAJMOOJM_02698.
- DTDP-4-acetamido-4,6-dideoxy-D-galactose + beta-D-ManNAcA-(1->4)-alpha-D-GlcNAc-1-diphospho-ditrans,polycis-undecaprenol(3-) -> dTDP(3-) + hydron + alpha-D-FucNAc4-(1->4)-beta-D-ManNAcA-(1->4)-D-GlcNAc-undecaprenyl diphosphate(3-) in the cytosol. DTDP-N-4-acetamido-4,6-dideoxy-D-galactose transferase, encoded by IAJMOOJM_02695.
- hydron + phosphate + Cis-tetradec-7-enoyl-[acyl-carrier protein] (n-C14:1) -> Acyl carrier protein + Tetradecanoyl-phosphate (n-C14:1) in the cytosol. Acyl-(acyl carrier protein):phosphate acyltransferase (C14:1), encoded by IAJMOOJM_00927 and IAJMOOJM_00931.
- sn-glycerol 3-phosphate(2-) + Tetradecanoyl-phosphate (n-C14:1) -> 1-tetradec-7-enoyl-sn-glycerol 3-phosphate + hydron + phosphate in the cytosol. Acyl-phosphate:glycerol-3-phosphate acyltransferase (C14:1), encoded by IAJMOOJM_03479.
- hydron + Cis-hexadec-9-enoyl-[acyl-carrier protein] (n-C16:1) + phosphate -> Acyl carrier protein + Hexadecanoyl-phosphate (n-C16:1) in the cytosol. Acyl-(acyl carrier protein):phosphate acyltransferase (C16:1), encoded by IAJMOOJM_00927 and IAJMOOJM_00931.
- sn-glycerol 3-phosphate(2-) + Hexadecanoyl-phosphate (n-C16:1) -> 1-hexadec-9-enoyl-sn-glycerol 3-phosphate + hydron + phosphate in the cytosol. Acyl-phosphate:glycerol-3-phosphate acyltransferase (C16:1), encoded by IAJMOOJM_03479.
- FADH2(2-) + 2 hydron + IscU with two bound [2Fe-2S] clusters -> FAD + IscU with bound [4Fe-4S] cluster in the cytosol. ISC [4Fe-4S] Reduction, encoded by IAJMOOJM_03994.
- 4 hydron + IscU with bound [4Fe-4S] cluster -> tetra-mu3-sulfido-tetrairon(2+) + IscU scaffold protein in the cytosol. ISC [4Fe-4S] Transfer, encoded by IAJMOOJM_03994 and IAJMOOJM_03995.
- 2 tetra-mu3-sulfido-tetrairon(2+) + hydrogen peroxide + 2 hydron -> 2 [3Fe-4S] damaged iron-sulfur cluster + 2 iron(3+) + 2 H2O in the cytosol. Iron-sulfur cluster damage (peroxide, spontaneous), spontaneous (no gene).
- [3Fe-4S] damaged iron-sulfur cluster + iron(2+) -> tetra-mu3-sulfido-tetrairon(2+) in the cytosol. Iron-sulfur cluster repair, encoded by IAJMOOJM_02243.
- 2 tetra-mu3-sulfido-tetrairon(2+) + 2 hydron + 2 nitric oxide -> 2 [3Fe-4S] damaged iron-sulfur cluster + 2 iron(3+) + H2O + dinitrogen oxide in the cytosol. Iron-sulfur cluster damage (nitrous oxide, spontaneous), spontaneous (no gene).
- [2Fe-1S] desulfurated iron-sulfur cluster + IscS with bound sulfur + IscU scaffold protein -> 4 hydron + IscS sulfur acceptor protein + IscU with bound [2Fe-2S] cluster in the cytosol. ISC [2Fe-2S] regeneration, encoded by IAJMOOJM_03994 and IAJMOOJM_03993.
- 4 hydron + IscU with bound [2Fe-2S] cluster -> di-mu-sulfido-diiron(2+) + IscU scaffold protein in the cytosol. ISC [2Fe-2S] Transfer, encoded by IAJMOOJM_03994 and IAJMOOJM_03995.
- FADH2(2-) + 2 iron(2+) + 2 IscS with bound sulfur + IscU with bound [2Fe-2S] cluster -> FAD + 6 hydron + 2 IscS sulfur acceptor protein + IscU with two bound [2Fe-2S] clusters in the cytosol. ISC [2Fe-2S] Synthesis II, encoded by IAJMOOJM_03993 and IAJMOOJM_03994.
- (6S)-5-formyltetrahydrofolate(2-) + hydron -> H2O + (6R)-5,10-methenyltetrahydrofolate in the cytosol. Aminomethyltransferase, encoded by IAJMOOJM_03641.
- Dodecanoyl-ACP (n-C12:0ACP) + hydron + phosphate -> Acyl carrier protein + Dodecanoly-phosphate (n-C12:0) in the cytosol. Acyl-(acyl carrier protein):phosphate acyltransferase (C12:0), encoded by IAJMOOJM_00927 and IAJMOOJM_00931.
- Dodecanoly-phosphate (n-C12:0) + sn-glycerol 3-phosphate(2-) -> 1-lauroyl-sn-glycerol 3-phosphate(2-) + hydron + phosphate in the cytosol. Acyl-phosphate:glycerol-3-phosphate acyltransferase (C12:0), encoded by IAJMOOJM_03479.
- hydron + Palmitoyl-ACP (n-C16:0ACP) + phosphate -> Acyl carrier protein + Hexadecanoyl-phosphate (n-C16:0) in the cytosol. Acyl-(acyl carrier protein):phosphate acyltransferase (C16:0), encoded by IAJMOOJM_00927 and IAJMOOJM_00931.
- H2O + Hexadecanoyl-phosphate (n-C16:0) -> 2 hydron + hexadecanoate + phosphate in the cytosol. Acylphosphatase (C16:0), encoded by IAJMOOJM_01096.
- 6,7-Dihydropteridine + 3 hydron + NADPH(4-) -> NADP(3-) + 5,6,7,8-tetrahydropteridine in the cytosol. Dihydropteridine reductase, encoded by IAJMOOJM_01544.
- 6,7-Dihydropteridine + 3 hydron + NADH(2-) -> NAD(1-) + 5,6,7,8-tetrahydropteridine in the cytosol. Dihydropteridine reductase (NADH), encoded by IAJMOOJM_01544.
- ATP(4-) + dehydroglycinate + 1-deoxy-D-xylulose 5-phosphate(2-) + hydron + IscS with bound sulfur + NADPH(4-) -> 4-methyl-5-(2-phosphonatooxyethyl)thiazole(2-) + adenosine 5'-monophosphate(2-) + CO2 + 2 H2O + IscS sulfur acceptor protein + NADP(3-) + diphosphate(3-) in the cytosol. Thiazole phosphate synthesis, encoded by IAJMOOJM_01674 and IAJMOOJM_02473 and IAJMOOJM_03993 and IAJMOOJM_02470 and IAJMOOJM_02471.
- ATP(4-) + hydron + octanoate -> adenosine 5'-monophosphate(2-) + Octanoate (protein bound) + diphosphate(3-) in the cytosol. Octanoate non-lipoylated apo domain ligase, encoded by IAJMOOJM_02093.
- ATP(4-) + hydron + Ecoli_panGEMs__h2co3 + L-threonine zwitterion -> Ecoli_panGEMs__C20641 + H2O + diphosphate(3-) in the cytosol. ATP:L-threonyl,HCO3- adenylyltransferase, encoded by IAJMOOJM_03249.
- Ecoli_panGEMs__C17324 + Ecoli_panGEMs__C20641 -> Ecoli_panGEMs__C20751 + adenosine 5'-monophosphate(2-) in the cytosol. L-threonylcarbamoyladenylate:adenine37 in tRNA N6-L-threonylcarbamoyltransferase, encoded by IAJMOOJM_03474.
- 2-Acyl-sn-glycero-3-phosphoglycerol (n-C16:0) + ATP(4-) + hexadecanoate -> adenosine 5'-monophosphate(2-) + Phosphatidylglycerol (dihexadecanoyl, n-C16:0) + diphosphate(3-) in the cytosol. 2-acyl-glycerophospho-glycerol acyltransferase (n-C16:0), encoded by IAJMOOJM_03733.
- 2-Acyl-sn-glycero-3-phosphoglycerol (n-C16:0) + Phosphatidylglycerol (dihexadecanoyl, n-C16:0) -> Acyl phosphatidylglycerol (n-C16:0) + sn-glycero-3-phosphoglycerol(1-) in the cytosol. Lysophospholipase L2 (acyltransferase, 2-acyl-glycerophosphoglycerol, n-C16:0), encoded by IAJMOOJM_02660.
- 2-hexadecanoyl-sn-glycero-3-phosphoethanolamine zwitterion + Phosphatidylglycerol (dihexadecanoyl, n-C16:0) -> Acyl phosphatidylglycerol (n-C16:0) + glycerophosphatidylethanolamine in the cytosol. Lysophospholipase L2 (acyltransferase, 2-acyl-glycerophosphoethanolamine, n-C16:0), encoded by IAJMOOJM_02660.
- sn-glycerol 3-phosphate(2-) + Hexadecanoyl-phosphate (n-C16:0) -> 1-palmitoyl-sn-glycerol 3-phosphate(2-) + hydron + phosphate in the cytosol. Acyl-phosphate:glycerol-3-phosphate acyltransferase (C16:0), encoded by IAJMOOJM_03479.
- Dodecanoly-phosphate (n-C12:0) + H2O -> dodecanoate + 2 hydron + phosphate in the cytosol. Acylphosphatase (C12:0), encoded by IAJMOOJM_01096.
- H2O + Hexadecanoyl-phosphate (n-C16:1) -> 2 hydron + palmitoleate + phosphate in the cytosol. Acylphosphatase (C16:1), encoded by IAJMOOJM_01096.
- 2-Acyl-sn-glycero-3-phosphoethanolamine (n-C16:1) + ATP(4-) + palmitoleate -> adenosine 5'-monophosphate(2-) + Phosphatidylethanolamine (dihexadec-9enoyl, n-C16:1) + diphosphate(3-) in the cytosol. 2-acyl-glycerophospho-ethanolamine acyltransferase (n-C16:1), encoded by IAJMOOJM_03733.
- 2-Acyl-sn-glycero-3-phosphoglycerol (n-C16:1) + ATP(4-) + palmitoleate -> adenosine 5'-monophosphate(2-) + Phosphatidylglycerol (dihexadec-9-enoyl, n-C16:1) + diphosphate(3-) in the cytosol. 2-acyl-glycerophospho-glycerol acyltransferase (n-C16:1), encoded by IAJMOOJM_03733.
- 2-Acyl-sn-glycero-3-phosphoglycerol (n-C16:1) + Phosphatidylglycerol (dihexadec-9-enoyl, n-C16:1) -> Acyl phosphatidylglycerol (n-C16:1) + sn-glycero-3-phosphoglycerol(1-) in the cytosol. Lysophospholipase L2 (acyltransferase, 2-acyl-glycerophosphoglycerol, n-C16:1), encoded by IAJMOOJM_02660.
- 2 (S)-S-adenosyl-L-methionine + Phosphatidylglycerol (dihexadec-9-enoyl, n-C16:1) -> 2 S-adenosyl-L-homocysteine zwitterion + Cyclopropane phosphatidylglycerol (dihexadec-9,10-cyclo-anoyl, n-C16:0 cyclo) + 2 hydron in the cytosol. Cyclopropane fatty acid synthase (Phosphatidylglycerol, n-C16:0), encoded by IAJMOOJM_00450.
- 2-Acyl-sn-glycero-3-phosphoethanolamine (n-C16:1) + Phosphatidylglycerol (dihexadec-9-enoyl, n-C16:1) -> Acyl phosphatidylglycerol (n-C16:1) + glycerophosphatidylethanolamine in the cytosol. Lysophospholipase L2 (acyltransferase, 2-acyl-glycerophosphoethanolamine, n-C16:1), encoded by IAJMOOJM_02660.
- H2O + Tetradecanoyl-phosphate (n-C14:1) -> 2 hydron + phosphate + myristoleate in the cytosol. Acylphosphatase (C14:1), encoded by IAJMOOJM_01096.
- 2-Acyl-sn-glycero-3-phosphoethanolamine (n-C14:1) + ATP(4-) + myristoleate -> adenosine 5'-monophosphate(2-) + Phosphatidylethanolamine (ditetradec-7-enoyl, n-C14:1) + diphosphate(3-) in the cytosol. 2-acyl-glycerophospho-ethanolamine acyltransferase (n-C14:1), encoded by IAJMOOJM_03733.
- 2-Acyl-sn-glycero-3-phosphoglycerol (n-C14:1) + ATP(4-) + myristoleate -> adenosine 5'-monophosphate(2-) + Phosphatidylglycerol (ditetradec-7-enoyl, n-C14:1) + diphosphate(3-) in the cytosol. 2-acyl-glycerophospho-glycerol acyltransferase (n-C14:1), encoded by IAJMOOJM_03733.
- 2-Acyl-sn-glycero-3-phosphoglycerol (n-C14:1) + Phosphatidylglycerol (ditetradec-7-enoyl, n-C14:1) -> Acyl phosphatidylglycerol (n-C14:1) + sn-glycero-3-phosphoglycerol(1-) in the cytosol. Lysophospholipase L2 (acyltransferase, 2-acyl-glycerophosphoglycerol, n-C14:1), encoded by IAJMOOJM_02660.
- 2-Acyl-sn-glycero-3-phosphoethanolamine (n-C14:1) + Phosphatidylglycerol (ditetradec-7-enoyl, n-C14:1) -> Acyl phosphatidylglycerol (n-C14:1) + glycerophosphatidylethanolamine in the cytosol. Lysophospholipase L2 (acyltransferase, 2-acyl-glycerophosphoethanolamine, n-C14:1), encoded by IAJMOOJM_02660.
- acetyl-CoA(4-) + L-phenylalanine zwitterion -> Ecoli_panGEMs__C03519 + coenzyme A(4-) in the cytosol. acetyl-CoA:L-phenylalanine N-acetyltransferase, encoded by IAJMOOJM_03076.